A KEGG organism pathway
Organism: Glutamicibacter halophytocola (Prokaryotes > Bacteria > Actinomycetota > Glutamicibacter) (part 4 of 7)
Derived from the reference map by orthology, which does not show that the pathway is active here.

[Reaction sequence 60 (genes listed for only part of it)]
(4) 1-Deoxy-D-xylulose 5-phosphate + Iminoglycine + Thiocarboxy-[sulfur-carrier protein] <=> 2-[(2R,5Z)-2-Carboxy-4-methylthiazol-5(2H)-ylidene]ethyl phosphate. 1-Deoxy-D-xylulose 5-phosphate + Iminoglycine + Thiocarboxy-[sulfur-carrier protein] <=> 2-[(2R,5Z)-2-Carboxy-4-methylthiazol-5(2H)-ylidene]ethyl phosphate + Sulfur-carrier protein + 2 H2O (R10247, EC 2.8.1.10). Catalysed by thiazole synthase: AOZ07_11190.
(5) 2-[(2R,5Z)-2-Carboxy-4-methylthiazol-5(2H)-ylidene]ethyl phosphate <=> 2-(2-Carboxy-4-methylthiazol-5-yl)ethyl phosphate. Reaction R09977. No gene is listed for this step.
(6) New starting compound: Aminoimidazole ribotide <=> 4-Amino-2-methyl-5-(phosphooxymethyl)pyrimidine. Aminoimidazole ribotide + S-Adenosyl-L-methionine <=> 4-Amino-2-methyl-5-(phosphooxymethyl)pyrimidine + 5'-Deoxyadenosine + L-Methionine + Formate + CO (R03472, EC 4.1.99.17). Catalysed by phosphomethylpyrimidine synthase: AOZ07_12375.
(7) 4-Amino-2-methyl-5-(phosphooxymethyl)pyrimidine <=> 4-Amino-5-hydroxymethyl-2-methylpyrimidine diphosphate. Reaction R04509 (AOZ07_00300), as in step 3 of reaction sequence 38.
(8) 4-Amino-5-hydroxymethyl-2-methylpyrimidine diphosphate + 2-(2-Carboxy-4-methylthiazol-5-yl)ethyl phosphate <=> Thiamin monophosphate. 4-Amino-5-hydroxymethyl-2-methylpyrimidine diphosphate + 2-(2-Carboxy-4-methylthiazol-5-yl)ethyl phosphate <=> Thiamin monophosphate + Diphosphate + CO2 (R10712, EC 2.5.1.3). Catalysed by thiamine-phosphate pyrophosphorylase: AOZ07_00305.
(9) Thiamin monophosphate <=> Thiamin diphosphate. ATP + Thiamin monophosphate <=> ADP + Thiamin diphosphate (R00617, EC 2.7.4.16). Catalysed by thiamine-monophosphate kinase: AOZ07_07430.

[Reaction sequence 61 (genes listed for only part of it)]
(1) Acetyl-CoA + Oxaloacetate <=> Citrate. Reaction R00351 (AOZ07_11150, AOZ07_06150), as in step 1 of reaction sequence 1.
(2) Citrate <=> cis-Aconitate. Reaction R01325 (acnA), as in step 2 of reaction sequence 1.
(3) cis-Aconitate <=> Isocitrate. Reaction R01900 (acnA), as in step 2 of reaction sequence 1.
(4) Isocitrate <=> Glyoxylate. Isocitrate <=> Succinate + Glyoxylate (R00479, EC 4.1.3.1). Catalysed by isocitrate/methylisocitrate lyase: AOZ07_02050.
(5) Acetyl-CoA + Glyoxylate <=> (S)-Malate. (S)-Malate + CoA <=> Acetyl-CoA + H2O + Glyoxylate (R00472, EC 2.3.3.9). Catalysed by malate synthase: AOZ07_02045, AOZ07_17190.
(6) (S)-Malate <=> Oxaloacetate. Reaction R00342. No gene is listed for this step.

[Reaction sequence 62 (genes listed for only part of it)]
(1) Xanthine <=> Urate. Reaction R02103 (AOZ07_15010, AOZ07_15005), as in step 7 of reaction sequence 18.
(2) Urate <=> 5-Hydroxyisourate. Urate + Oxygen + H2O <=> 5-Hydroxyisourate + Hydrogen peroxide (R02106, EC 1.7.3.3). Catalysed by urate oxidase: AOZ07_17635.
(3) 5-Hydroxyisourate <=> 5-Hydroxy-2-oxo-4-ureido-2,5-dihydro-1H-imidazole-5-carboxylate. 5-Hydroxyisourate + H2O <=> 5-Hydroxy-2-oxo-4-ureido-2,5-dihydro-1H-imidazole-5-carboxylate (R06601, EC 3.5.2.17). Catalysed by 5-hydroxyisourate hydrolase: AOZ07_17640.
(4) 5-Hydroxy-2-oxo-4-ureido-2,5-dihydro-1H-imidazole-5-carboxylate <=> (S)-Allantoin. 5-Hydroxy-2-oxo-4-ureido-2,5-dihydro-1H-imidazole-5-carboxylate <=> (S)-Allantoin + CO2 (R06604, EC 4.1.1.97). Catalysed by 2-oxo-4-hydroxy-4-carboxy-5-ureidoimidazoline decarboxylase: AOZ07_17645.
(5) (S)-Allantoin <=> Allantoate. (S)-Allantoin + H2O <=> Allantoate (R02425, EC 3.5.2.5). Catalysed by allantoinase: AOZ07_16615.
(6) Allantoate <=> Urea. Reaction R02422. No gene is listed for this step.

[Reaction sequence 63 (genes listed for only part of it)]
(1) L-Tryptophan <=> L-Formylkynurenine. L-Tryptophan + Oxygen <=> L-Formylkynurenine (R00678, EC 1.13.11.11). Catalysed by tryptophan 2,3-dioxygenase: AOZ07_03605.
(2) L-Formylkynurenine <=> L-Kynurenine. Reaction R01959. No gene is listed for this step.
(3) L-Kynurenine <=> 3-Hydroxy-L-kynurenine. Reaction R01960. No gene is listed for this step.
(4) 3-Hydroxy-L-kynurenine <=> 3-Hydroxyanthranilate. 3-Hydroxy-L-kynurenine + H2O <=> 3-Hydroxyanthranilate + L-Alanine (R02668, EC 3.7.1.3). Catalysed by kynureninase: AOZ07_01165.
(5) 3-Hydroxyanthranilate <=> 2-Amino-3-carboxymuconate semialdehyde. Reaction R02665. No gene is listed for this step.
(6) 2-Amino-3-carboxymuconate semialdehyde <=> Quinolinate. Quinolinate + H2O <=> 2-Amino-3-carboxymuconate semialdehyde (R04293). Non-enzymatic.
(7) Quinolinate <=> Nicotinate D-ribonucleotide. Reaction R03348 (AOZ07_07020), as in step 3 of reaction sequence 21.
(8) Nicotinate D-ribonucleotide <=> Deamino-NAD+. Reaction R03005 (AOZ07_09405), as in step 4 of reaction sequence 21.
(9) Deamino-NAD+ <=> NAD+. Reaction R00189 (AOZ07_01055), as in step 5 of reaction sequence 21.

[Reaction sequence 64 (genes listed for only part of it)]
(1) Acetyl-CoA <=> Malonyl-CoA. ATP + Acetyl-CoA + HCO3- <=> ADP + Orthophosphate + Malonyl-CoA (R00742, EC 6.4.1.2). Catalysed by acetyl-CoA/propionyl-CoA/long-chain acyl-CoA carboxylase, biotin carboxylase, biotin carboxyl carrier protein: AOZ07_03720, AOZ07_04490.
(2) Malonyl-CoA <=> Malonyl-[acyl-carrier protein]. Malonyl-CoA + Acyl-carrier protein <=> CoA + Malonyl-[acyl-carrier protein] (R01626, EC 2.3.1.39). Catalysed by [acyl-carrier-protein] S-malonyltransferase: AOZ07_07930.
(3) From the substrate of step 1: Acetyl-CoA <=> Acetyl-[acyl-carrier protein]. Reaction R01624. No gene is listed for this step.
(4) Acetyl-[acyl-carrier protein] + Malonyl-[acyl-carrier protein] <=> Acetoacetyl-[acp]. Acetyl-[acyl-carrier protein] + Malonyl-[acyl-carrier protein] <=> Acetoacetyl-[acp] + CO2 + Acyl-carrier protein (R04355, EC 2.3.1.179). Catalysed by 3-oxoacyl-[acyl-carrier-protein] synthase II: AOZ07_07920.
  Alternative to steps 3-4: Acetyl-CoA + Malonyl-[acyl-carrier protein] <=> Acetoacetyl-[acp]. Acetyl-CoA + Malonyl-[acyl-carrier protein] <=> Acetoacetyl-[acp] + CoA + CO2 (R10707, EC 2.3.1.180). Catalysed by 3-oxoacyl-[acyl-carrier-protein] synthase III: AOZ07_14785.

[Reaction sequence 65 (genes listed for only part of it)]
(1) GTP <=> (8S)-3',8-Cyclo-7,8-dihydroguanosine 5'-triphosphate. GTP + S-Adenosyl-L-methionine + Reduced acceptor <=> (8S)-3',8-Cyclo-7,8-dihydroguanosine 5'-triphosphate + 5'-Deoxyadenosine + L-Methionine + Acceptor (R09394, EC 4.1.99.22). Catalysed by GTP 3',8-cyclase: AOZ07_02440.
(2) (8S)-3',8-Cyclo-7,8-dihydroguanosine 5'-triphosphate <=> Precursor Z. (8S)-3',8-Cyclo-7,8-dihydroguanosine 5'-triphosphate + H2O <=> Precursor Z + Diphosphate (R11372, EC 4.6.1.17). Catalysed by cyclic pyranopterin monophosphate synthase: AOZ07_02375.
(3) Precursor Z <=> Molybdopterin. Precursor Z + 2 Thiocarboxy-[sulfur-carrier protein] <=> Molybdopterin + 2 Sulfur-carrier protein (R09395, EC 2.8.1.12). Catalysed by molybdopterin synthase catalytic subunit: AOZ07_02395.
(4) Molybdopterin <=> Adenylated molybdopterin. Reaction R09726. No gene is listed for this step.
(5) Adenylated molybdopterin <=> Molybdoenzyme molybdenum cofactor. Adenylated molybdopterin + Molybdate <=> Molybdoenzyme molybdenum cofactor + AMP + H2O (R09735, EC 2.10.1.1). Catalysed by molybdopterin molybdotransferase: AOZ07_02380, AOZ07_02460.

[Reaction sequence 66 (genes listed for only part of it)]
(1) Decaprenol phosphate + UDP-N-acetyl-D-glucosamine <=> GlcNAc-pyrophosphoryldecaprenol. UDP-N-acetyl-D-glucosamine + Decaprenol phosphate <=> UMP + GlcNAc-pyrophosphoryldecaprenol (R12075, EC 2.7.8.35). Catalysed by UDP-GlcNAc:undecaprenyl-phosphate/decaprenyl-phosphate GlcNAc-1-phosphate transferase: AOZ07_06595.
(2) GlcNAc-pyrophosphoryldecaprenol + dTDP-L-rhamnose <=> Rhamnosyl-N-acetyl-glucosaminyl-decaprenyl diphosphate. Reaction R12077. No gene is listed for this step.
(3) Rhamnosyl-N-acetyl-glucosaminyl-decaprenyl diphosphate + UDP-alpha-D-galactofuranose <=> Glycolipid 3. UDP-alpha-D-galactofuranose + Rhamnosyl-N-acetyl-glucosaminyl-decaprenyl diphosphate <=> UDP + Glycolipid 3 (R12078, EC 2.4.1.287). Catalysed by rhamnopyranosyl-N-acetylglucosaminyl-diphospho-decaprenol beta-1,3/1,4-galactofuranosyltransferase: AOZ07_07315.
(4) Glycolipid 3 <=> Glycolipid 4. UDP-alpha-D-galactofuranose + Glycolipid 3 <=> UDP + Glycolipid 4 (R12079, EC 2.4.1.287). Catalysed by rhamnopyranosyl-N-acetylglucosaminyl-diphospho-decaprenol beta-1,3/1,4-galactofuranosyltransferase: AOZ07_07315.
(5) Glycolipid 4 <=> Glycolipid 5. UDP-alpha-D-galactofuranose + Glycolipid 4 <=> UDP + Glycolipid 5 (R12080, EC 2.4.1.288). Catalysed by galactofuranosylgalactofuranosylrhamnosyl-N-acetylglucosaminyl-diphospho-decaprenol beta-1,5/1,6-galactofuranosyltransferase: AOZ07_07330.

[Reaction sequence 67]
(1) Chorismate <=> Prephenate (R01715, EC 5.4.99.5). Catalysed by chorismate mutase: AOZ07_10800.
(2) Prephenate <=> Phenylpyruvate. Prephenate <=> Phenylpyruvate + H2O + CO2 (R01373, EC 4.2.1.51, 4.2.1.91). Catalysed by cyclohexadienyl dehydratase: AOZ07_15865; prephenate dehydratase: AOZ07_00360, AOZ07_05520.
(3) Phenylpyruvate <=> L-Phenylalanine. L-Phenylalanine + 2-Oxoglutarate <=> Phenylpyruvate + L-Glutamate (R00694, EC 2.6.1.1, 2.6.1.9). Catalysed by aspartate aminotransferase: AOZ07_12200; histidinol-phosphate aminotransferase: AOZ07_05890, AOZ07_09365, AOZ07_14900.

[Reaction sequence 68]
(1) Chorismate <=> Prephenate. Reaction R01715 (AOZ07_10800), as in step 1 of reaction sequence 67.
(2) Prephenate <=> 3-(4-Hydroxyphenyl)pyruvate. Prephenate + NAD+ <=> 3-(4-Hydroxyphenyl)pyruvate + CO2 + NADH + H+ (R01728, EC 1.3.1.12). Catalysed by prephenate dehydrogenase: AOZ07_06235.
(3) 3-(4-Hydroxyphenyl)pyruvate <=> L-Tyrosine. L-Tyrosine + 2-Oxoglutarate <=> 3-(4-Hydroxyphenyl)pyruvate + L-Glutamate (R00734, EC 2.6.1.1, 2.6.1.9). Catalysed by aspartate aminotransferase: AOZ07_12200; histidinol-phosphate aminotransferase: AOZ07_05890, AOZ07_09365, AOZ07_14900.

[Reaction sequence 69 (genes listed for only part of it)]
(1) L-Glutamate <=> 4-Aminobutanoate. Reaction R00261. No gene is listed for this step.
(2) 4-Aminobutanoate <=> Succinate semialdehyde. 4-Aminobutanoate + 2-Oxoglutarate <=> Succinate semialdehyde + L-Glutamate (R01648, EC 2.6.1.19). Catalysed by 4-aminobutyrate aminotransferase / (S)-3-amino-2-methylpropionate transaminase / 5-aminovalerate transaminase: AOZ07_12505.
(3) Succinate semialdehyde <=> Succinate. Succinate semialdehyde + NAD+ + H2O <=> Succinate + NADH + H+ (R00713, EC 1.2.1.16). Catalysed by succinate-semialdehyde dehydrogenase / glutarate-semialdehyde dehydrogenase: AOZ07_04335, AOZ07_13665, AOZ07_15745. Alternatively: Succinate semialdehyde + NADP+ + H2O <=> Succinate + NADPH + H+ (R00714, EC 1.2.1.16, 1.2.1.79). Catalysed by succinate-semialdehyde dehydrogenase / glutarate-semialdehyde dehydrogenase: AOZ07_04335, AOZ07_13665, AOZ07_15745.

[Reaction sequence 70 (genes listed for only part of it)]
(1) Sulfate <=> Adenylyl sulfate. ATP + Sulfate <=> Diphosphate + Adenylyl sulfate (R00529, EC 2.7.7.4). Catalysed by sulfate adenylyltransferase subunit 1: AOZ07_09540; sulfate adenylyltransferase subunit 2: AOZ07_09545.
(2) Adenylyl sulfate <=> 3'-Phosphoadenylyl sulfate. Reaction R00509. No gene is listed for this step.
(3) 3'-Phosphoadenylyl sulfate <=> Sulfite. Thioredoxin + 3'-Phosphoadenylyl sulfate <=> Thioredoxin disulfide + Sulfite + Adenosine 3',5'-bisphosphate (R02021, EC 1.8.4.8). Catalysed by phosphoadenosine phosphosulfate reductase: AOZ07_09550.
(4) Sulfite <=> Hydrogen sulfide. Hydrogen sulfide + 6 Oxidized ferredoxin + 3 H2O <=> Sulfite + 6 Reduced ferredoxin + 6 H+ (R00859, EC 1.8.7.1). Catalysed by sulfite reductase (ferredoxin): AOZ07_09555.

[Reaction sequence 71 (genes listed for only part of it)]
(1) Pyruvate <=> (R)-2-Methylmalate. Reaction R07399. No gene is listed for this step.
(2) (R)-2-Methylmalate <=> 2-Methylmaleate. (R)-2-Methylmalate <=> 2-Methylmaleate + H2O (R03896, EC 4.2.1.35). Catalysed by 3-isopropylmalate/(R)-2-methylmalate dehydratase large subunit: AOZ07_07440; 3-isopropylmalate/(R)-2-methylmalate dehydratase small subunit: AOZ07_07445.
(3) 2-Methylmaleate <=> D-erythro-3-Methylmalate. 2-Methylmaleate + H2O <=> D-erythro-3-Methylmalate (R03898, EC 4.2.1.35). Catalysed by 3-isopropylmalate/(R)-2-methylmalate dehydratase large subunit: AOZ07_07440; 3-isopropylmalate/(R)-2-methylmalate dehydratase small subunit: AOZ07_07445.
(4) D-erythro-3-Methylmalate <=> 2-Oxobutanoate. 2-Oxobutanoate + CO2 + NADH + H+ <=> D-erythro-3-Methylmalate + NAD+ (R00994, EC 1.1.1.85). Catalysed by 3-isopropylmalate dehydrogenase: AOZ07_07385, AOZ07_15320.

[Reaction sequence 72 (genes listed for only part of it)]
(1) L-Methionine <=> S-Adenosyl-L-methionine. Orthophosphate + Diphosphate + S-Adenosyl-L-methionine <=> ATP + L-Methionine + H2O (R00177, EC 2.5.1.6). Catalysed by S-adenosylmethionine synthetase: AOZ07_08770.
(2) S-Adenosyl-L-methionine <=> S-Adenosyl-L-homocysteine. Reaction R10404. No gene is listed for this step.
(3) S-Adenosyl-L-homocysteine <=> S-Ribosyl-L-homocysteine. S-Adenosyl-L-homocysteine + H2O <=> S-Ribosyl-L-homocysteine + Adenine (R00194, EC 3.2.2.9). Catalysed by adenosylhomocysteine nucleosidase: AOZ07_05595.
(4) S-Ribosyl-L-homocysteine <=> L-Homocysteine. S-Ribosyl-L-homocysteine <=> (S)-4,5-Dihydroxypentane-2,3-dione + L-Homocysteine (R01291, EC 4.4.1.21). Catalysed by S-ribosylhomocysteine lyase: AOZ07_05600.
(5) L-Homocysteine <=> L-Cystathionine. Reaction R10305. No gene is listed for this step.
(6) L-Cystathionine <=> L-Cysteine. Reaction R01001. No gene is listed for this step.

[Reaction sequence 73]
(1) Nitrate <=> Nitrite. Nitrite + Acceptor + H2O <=> Nitrate + Reduced acceptor (R00798, EC 1.7.99.-). Catalysed by assimilatory nitrate reductase electron transfer subunit: AOZ07_15035; assimilatory nitrate reductase catalytic subunit: AOZ07_15030.
(2) Nitrite <=> Ammonia. Ammonia + 3 NAD+ + 2 H2O <=> Nitrite + 3 NADH + 3 H+ (R00787, EC 1.7.1.15). Catalysed by nitrite reductase (NADH) large subunit: AOZ07_15045; nitrite reductase (NADH) small subunit: AOZ07_15040.

[Reaction sequence 74]
(1) Starch <=> D-Glucose 1-phosphate. Starch + Orthophosphate <=> Amylose + D-Glucose 1-phosphate (R02111, EC 2.4.1.1). Catalysed by glycogen phosphorylase: AOZ07_09825.
(2) D-Glucose 1-phosphate <=> D-Glucose 6-phosphate (R08639, EC 5.4.2.2). Catalysed by phosphoglucomutase: AOZ07_00335.

[Further reactions]
  Acetoacetyl-[acp] <=> (3R)-3-Hydroxybutanoyl-[acyl-carrier protein]. (3R)-3-Hydroxybutanoyl-[acyl-carrier protein] + NADP+ <=> Acetoacetyl-[acp] + NADPH + H+ (R04533, EC 1.1.1.100). Catalysed by 3-oxoacyl-[acyl-carrier protein] reductase: fabG (AOZ07_01805), AOZ07_08200, AOZ07_08320, AOZ07_14370.
  Butyryl-[acp] + Malonyl-[acyl-carrier protein] <=> 3-Oxohexanoyl-[acp]. Butyryl-[acp] + Malonyl-[acyl-carrier protein] <=> 3-Oxohexanoyl-[acp] + CO2 + Acyl-carrier protein (R04952, EC 2.3.1.179). Catalysed by 3-oxoacyl-[acyl-carrier-protein] synthase II: AOZ07_07920.
  3-Oxohexanoyl-[acp] <=> (3R)-3-Hydroxyhexanoyl-[acyl-carrier protein]. (3R)-3-Hydroxyhexanoyl-[acyl-carrier protein] + NADP+ <=> 3-Oxohexanoyl-[acp] + NADPH + H+ (R04953, EC 1.1.1.100). Catalysed by 3-oxoacyl-[acyl-carrier protein] reductase: fabG, AOZ07_08200, AOZ07_08320, AOZ07_14370.
  Hexanoyl-[acp] + Malonyl-[acyl-carrier protein] <=> 3-Oxooctanoyl-[acp]. Hexanoyl-[acp] + Malonyl-[acyl-carrier protein] <=> 3-Oxooctanoyl-[acp] + CO2 + Acyl-carrier protein (R04957, EC 2.3.1.179). Catalysed by 3-oxoacyl-[acyl-carrier-protein] synthase II: AOZ07_07920.
  3-Oxooctanoyl-[acp] <=> (3R)-3-Hydroxyoctanoyl-[acyl-carrier protein]. (3R)-3-Hydroxyoctanoyl-[acyl-carrier protein] + NADP+ <=> 3-Oxooctanoyl-[acp] + NADPH + H+ (R04536, EC 1.1.1.100). Catalysed by 3-oxoacyl-[acyl-carrier protein] reductase: fabG, AOZ07_08200, AOZ07_08320, AOZ07_14370.
  Octanoyl-[acp] + Malonyl-[acyl-carrier protein] <=> 3-Oxodecanoyl-[acp]. Octanoyl-[acp] + Malonyl-[acyl-carrier protein] <=> 3-Oxodecanoyl-[acp] + CO2 + Acyl-carrier protein (R04960, EC 2.3.1.179). Catalysed by 3-oxoacyl-[acyl-carrier-protein] synthase II: AOZ07_07920.
  3-Oxodecanoyl-[acp] <=> (3R)-3-Hydroxydecanoyl-[acyl-carrier protein]. (3R)-3-Hydroxydecanoyl-[acyl-carrier protein] + NADP+ <=> 3-Oxodecanoyl-[acp] + NADPH (R04534, EC 1.1.1.100). Catalysed by 3-oxoacyl-[acyl-carrier protein] reductase: fabG, AOZ07_08200, AOZ07_08320, AOZ07_14370.
  Decanoyl-[acp] + Malonyl-[acyl-carrier protein] <=> 3-Oxododecanoyl-[acp]. Decanoyl-[acp] + Malonyl-[acyl-carrier protein] <=> 3-Oxododecanoyl-[acp] + CO2 + Acyl-carrier protein (R04963, EC 2.3.1.179). Catalysed by 3-oxoacyl-[acyl-carrier-protein] synthase II: AOZ07_07920.
  3-Oxododecanoyl-[acp] <=> (3R)-3-Hydroxydodecanoyl-[acyl-carrier protein]. (3R)-3-Hydroxydodecanoyl-[acyl-carrier protein] + NADP+ <=> 3-Oxododecanoyl-[acp] + NADPH + H+ (R04964, EC 1.1.1.100). Catalysed by 3-oxoacyl-[acyl-carrier protein] reductase: fabG, AOZ07_08200, AOZ07_08320, AOZ07_14370.
  Dodecanoyl-[acyl-carrier protein] + Malonyl-[acyl-carrier protein] <=> 3-Oxotetradecanoyl-[acp]. Dodecanoyl-[acyl-carrier protein] + Malonyl-[acyl-carrier protein] <=> 3-Oxotetradecanoyl-[acp] + CO2 + Acyl-carrier protein (R04726, EC 2.3.1.179). Catalysed by 3-oxoacyl-[acyl-carrier-protein] synthase II: AOZ07_07920.
  3-Oxotetradecanoyl-[acp] <=> (3R)-3-Hydroxytetradecanoyl-[acyl-carrier protein]. (3R)-3-Hydroxytetradecanoyl-[acyl-carrier protein] + NADP+ <=> 3-Oxotetradecanoyl-[acp] + NADPH + H+ (R04566, EC 1.1.1.100). Catalysed by 3-oxoacyl-[acyl-carrier protein] reductase: fabG, AOZ07_08200, AOZ07_08320, AOZ07_14370.
  Tetradecanoyl-[acp] + Malonyl-[acyl-carrier protein] <=> 3-Oxohexadecanoyl-[acp]. Tetradecanoyl-[acp] + Malonyl-[acyl-carrier protein] <=> 3-Oxohexadecanoyl-[acp] + CO2 + Acyl-carrier protein (R04968, EC 2.3.1.179). Catalysed by 3-oxoacyl-[acyl-carrier-protein] synthase II: AOZ07_07920.
  3-Oxohexadecanoyl-[acp] <=> (3R)-3-Hydroxypalmitoyl-[acyl-carrier protein]. (3R)-3-Hydroxypalmitoyl-[acyl-carrier protein] + NADP+ <=> 3-Oxohexadecanoyl-[acp] + NADPH + H+ (R04543, EC 1.1.1.100). Catalysed by 3-oxoacyl-[acyl-carrier protein] reductase: fabG, AOZ07_08200, AOZ07_08320, AOZ07_14370.
  3-Oxopropanoate <=> 3-Hydroxypropanoate. 3-Hydroxypropanoate + NADP+ <=> 3-Oxopropanoate + NADPH + H+ (R09289, EC 1.1.1.-). Catalysed by 3-hydroxypropanoate dehydrogenase: AOZ07_17480.
  Propanoyl-CoA <=> (S)-Methylmalonyl-CoA. ATP + Propanoyl-CoA + HCO3- <=> ADP + Orthophosphate + (S)-Methylmalonyl-CoA (R01859, EC 6.4.1.3). Catalysed by acetyl-CoA/propionyl-CoA/long-chain acyl-CoA carboxylase, biotin carboxylase, biotin carboxyl carrier protein: AOZ07_03720, AOZ07_04490; propionyl-CoA/long-chain acyl-CoA carboxylase carboxyl transferase subunit: AOZ07_04595.
  Catechol <=> 2-Hydroxymuconate semialdehyde. Catechol + Oxygen <=> 2-Hydroxymuconate semialdehyde (R00816, EC 1.13.11.2). Catalysed by catechol 2,3-dioxygenase: AOZ07_07755.
  2-Hydroxymuconate <=> gamma-Oxalocrotonate (R03966, EC 5.3.2.6). Catalysed by 4-oxalocrotonate tautomerase: AOZ07_15115.
  4-Methylcatechol <=> 2-Hydroxy-5-methyl-cis,cis-muconic semialdehyde. 4-Methylcatechol + Oxygen <=> 2-Hydroxy-5-methyl-cis,cis-muconic semialdehyde (R05295, EC 1.13.11.2). Catalysed by catechol 2,3-dioxygenase: AOZ07_07755.
  2-Hydroxy-5-methyl-cis,cis-muconate <=> 2-Oxo-5-methyl-cis-muconate (R05389, EC 5.3.2.6). Catalysed by 4-oxalocrotonate tautomerase: AOZ07_15115.
  OPC8-CoA <=> trans-2-Enoyl-OPC8-CoA. OPC8-CoA + FAD <=> trans-2-Enoyl-OPC8-CoA + FADH2 (R07888, EC 1.3.3.6). Catalysed by acyl-CoA oxidase: AOZ07_08305.
  3-Oxo-OPC8-CoA <=> OPC6-CoA. OPC6-CoA + Acetyl-CoA <=> CoA + 3-Oxo-OPC8-CoA (R07891, EC 2.3.1.16). Catalysed by acetyl-CoA acyltransferase: AOZ07_11275, AOZ07_10310.
  OPC6-CoA <=> trans-2-Enoyl-OPC6-CoA. OPC6-CoA + FAD <=> trans-2-Enoyl-OPC6-CoA + FADH2 (R07892, EC 1.3.3.6). Catalysed by acyl-CoA oxidase: AOZ07_08305.
  3-Oxo-OPC6-CoA <=> OPC4-CoA. OPC4-CoA + Acetyl-CoA <=> CoA + 3-Oxo-OPC6-CoA (R07895, EC 2.3.1.16). Catalysed by acetyl-CoA acyltransferase: AOZ07_11275, AOZ07_10310.
  OPC4-CoA <=> trans-2-Enoyl-OPC4-CoA. OPC4-CoA + FAD <=> trans-2-Enoyl-OPC4-CoA + FADH2 (R07896, EC 1.3.3.6). Catalysed by acyl-CoA oxidase: AOZ07_08305.
  3-Oxo-OPC4-CoA <=> (+)-7-Isojasmonic acid CoA. (+)-7-Isojasmonic acid CoA + Acetyl-CoA <=> CoA + 3-Oxo-OPC4-CoA (R07899, EC 2.3.1.16). Catalysed by acetyl-CoA acyltransferase: AOZ07_11275, AOZ07_10310.
  Pyruvate <=> Oxaloacetate. ATP + Pyruvate + HCO3- <=> ADP + Orthophosphate + Oxaloacetate (R00344, EC 6.4.1.1). Catalysed by pyruvate carboxylase: AOZ07_06300.
  2-Oxoglutarate <=> L-Glutamate. L-Glutamate + NADP+ + H2O <=> 2-Oxoglutarate + Ammonia + NADPH + H+ (R00248, EC 1.4.1.13, 1.4.1.4). Catalysed by glutamate dehydrogenase (NADP+): AOZ07_12785; glutamate synthase (NADPH) large chain: AOZ07_10085; glutamate synthase (NADPH) small chain: gltD (AOZ07_10080).
  D-Erythrose 4-phosphate + Glycerone phosphate <=> Sedoheptulose 1,7-bisphosphate. Sedoheptulose 1,7-bisphosphate <=> Glycerone phosphate + D-Erythrose 4-phosphate (R01829, EC 4.1.2.13). Catalysed by fructose-bisphosphate aldolase, class II: AOZ07_01125.
  5'-Methylthioadenosine <=> 5-Methylthio-D-ribose. 5'-Methylthioadenosine + H2O <=> Adenine + 5-Methylthio-D-ribose (R01401, EC 3.2.2.9). Catalysed by adenosylhomocysteine nucleosidase: AOZ07_05595.
  5'-Methylthioadenosine <=> S-Methyl-5-thio-D-ribose 1-phosphate. 5'-Methylthioadenosine + Orthophosphate <=> Adenine + S-Methyl-5-thio-D-ribose 1-phosphate (R01402, EC 2.4.2.28). Catalysed by purine-nucleoside/S-methyl-5'-thioadenosine phosphorylase / adenosine deaminase: AOZ07_10635.
  Uroporphyrinogen III <=> Precorrin 2. 2 S-Adenosyl-L-methionine + Uroporphyrinogen III <=> 2 S-Adenosyl-L-homocysteine + Precorrin 2 (R03194, EC 2.1.1.107). Catalysed by uroporphyrin-III C-methyltransferase: AOZ07_09520.
  Geranylgeranyl diphosphate <=> Prephytoene diphosphate. 2 Geranylgeranyl diphosphate <=> Diphosphate + Prephytoene diphosphate (R02065, EC 2.5.1.32). Catalysed by 15-cis-phytoene synthase: AOZ07_07220.
  Prephytoene diphosphate <=> 15-cis-Phytoene. Prephytoene diphosphate <=> Diphosphate + 15-cis-Phytoene (R04218, EC 2.5.1.32). Catalysed by 15-cis-phytoene synthase: AOZ07_07220.
  Dolichyl phosphate D-mannose + [Protein]-L-serine <=> (Man)1 (Ser/Thr)1. Dolichyl phosphate D-mannose + [Protein]-L-serine <=> Dolichyl phosphate + G13027 (R07620, EC 2.4.1.109). Catalysed by dolichyl-phosphate-mannose-protein mannosyltransferase: AOZ07_04325.
  L-2-Aminoadipate <=> 2-Oxoadipate. L-2-Aminoadipate + 2-Oxoglutarate <=> 2-Oxoadipate + L-Glutamate (R01939, EC 2.6.1.39). Catalysed by 2-aminoadipate transaminase: AOZ07_14605.
  D-Glycerate <=> 2-Phospho-D-glycerate. D-Glycerate + ATP <=> 2-Phospho-D-glycerate + ADP (R08572, EC 2.7.1.165). Catalysed by glycerate 2-kinase: AOZ07_17025.
  Malonyl-[acp] methyl ester <=> 3-Ketoglutaryl-[acp] methyl ester. Malonyl-[acp] methyl ester + Malonyl-[acyl-carrier protein] <=> 3-Ketoglutaryl-[acp] methyl ester + CO2 + Acyl-carrier protein (R10115, EC 2.3.1.179). Catalysed by 3-oxoacyl-[acyl-carrier-protein] synthase II: AOZ07_07920.
  3-Ketoglutaryl-[acp] methyl ester <=> 3-Hydroxyglutaryl-[acp] methyl ester. 3-Ketoglutaryl-[acp] methyl ester + NADPH + H+ <=> 3-Hydroxyglutaryl-[acp] methyl ester + NADP+ (R10116, EC 1.1.1.100). Catalysed by 3-oxoacyl-[acyl-carrier protein] reductase: fabG, AOZ07_08200, AOZ07_08320, AOZ07_14370.
  Glutaryl-[acp] methyl ester <=> 3-Ketopimeloyl-[acp] methyl ester. Glutaryl-[acp] methyl ester + Malonyl-[acyl-carrier protein] <=> 3-Ketopimeloyl-[acp] methyl ester + CO2 + Acyl-carrier protein (R10119, EC 2.3.1.179). Catalysed by 3-oxoacyl-[acyl-carrier-protein] synthase II: AOZ07_07920.
  3-Ketopimeloyl-[acp] methyl ester <=> 3-Hydroxypimeloyl-[acp] methyl ester. 3-Ketopimeloyl-[acp] methyl ester + NADPH + H+ <=> 3-Hydroxypimeloyl-[acp] methyl ester + NADP+ (R10120, EC 1.1.1.100). Catalysed by 3-oxoacyl-[acyl-carrier protein] reductase: fabG, AOZ07_08200, AOZ07_08320, AOZ07_14370.
  2-Methoxy-6-all-trans-polyprenyl-1,4-benzoquinol <=> 5-Methoxy-2-methyl-3-(all-trans-polyprenyl)benzene-1,4-diol. S-Adenosyl-L-methionine + 2-Methoxy-6-all-trans-polyprenyl-1,4-benzoquinol <=> S-Adenosyl-L-homocysteine + 5-Methoxy-2-methyl-3-(all-trans-polyprenyl)benzene-1,4-diol (R09737, EC 2.1.1.201). Catalysed by demethylmenaquinone methyltransferase / 2-methoxy-6-polyprenyl-1,4-benzoquinol methylase: AOZ07_00690.
  UDP-glucose <=> UDP-glucuronate. UDP-glucose + H2O + 2 NAD+ <=> UDP-glucuronate + 2 NADH + 2 H+ (R00286, EC 1.1.1.22). Catalysed by UDPglucose 6-dehydrogenase: AOZ07_11915.
  D-Xylulose <=> D-Xylulose 5-phosphate. ATP + D-Xylulose <=> ADP + D-Xylulose 5-phosphate (R01639, EC 2.7.1.17). Catalysed by xylulokinase: AOZ07_00910, AOZ07_01255.
  trans-Cinnamate <=> cis-3-(3-Carboxyethenyl)-3,5-cyclohexadiene-1,2-diol. trans-Cinnamate + Oxygen + NADH + H+ <=> cis-3-(3-Carboxyethenyl)-3,5-cyclohexadiene-1,2-diol + NAD+ (R06783, EC 1.14.12.19). Catalysed by 3-phenylpropionate/trans-cinnamate dioxygenase ferredoxin reductase component: AOZ07_03920, AOZ07_13955, AOZ07_14295; 3-phenylpropionate/trans-cinnamate dioxygenase ferredoxin component: AOZ07_14300.
  Oxaloacetate <=> L-Aspartate. L-Aspartate + 2-Oxoglutarate <=> Oxaloacetate + L-Glutamate (R00355, EC 2.6.1.1). Catalysed by aspartate aminotransferase: AOZ07_12200.
  Pyruvate <=> L-Alanine. L-Alanine + 2-Oxoglutarate <=> Pyruvate + L-Glutamate (R00258, EC 2.6.1.2). Catalysed by alanine-synthesizing transaminase: AOZ07_11600.
  (6Z,9Z,12Z,15Z,18Z,21Z)-Tetracosahexaenoyl-CoA => (2E,6Z,9Z,12Z,15Z,18Z,21Z)-Tetracosaheptaenoyl-CoA. (6Z,9Z,12Z,15Z,18Z,21Z)-Tetracosahexaenoyl-CoA + Oxygen <=> (2E,6Z,9Z,12Z,15Z,18Z,21Z)-Tetracosaheptaenoyl-CoA + Hydrogen peroxide (R07934, EC 1.3.3.6). Catalysed by acyl-CoA oxidase: AOZ07_08305.
  (6Z,9Z,12Z,15Z,18Z)-Tetracosapentaenoyl-CoA => (2E,6Z,9Z,12Z,15Z,18Z)-Tetracosahexaenoyl-CoA. (6Z,9Z,12Z,15Z,18Z)-Tetracosapentaenoyl-CoA + Oxygen <=> (2E,6Z,9Z,12Z,15Z,18Z)-Tetracosahexaenoyl-CoA + Hydrogen peroxide (R07950, EC 1.3.3.6). Catalysed by acyl-CoA oxidase: AOZ07_08305.
  N-Acetyl-L-citrulline <=> L-Citrulline. N-Acetyl-L-citrulline + H2O <=> Acetate + L-Citrulline (R09107, EC 3.5.1.16). Catalysed by acetylornithine deacetylase: AOZ07_07995.
  Anthraniloyl-CoA <=> 2-Methylquinolin-4-ol. Anthraniloyl-CoA + 2 Malonyl-CoA <=> 2-Methylquinolin-4-ol + 3 CO2 + 3 CoA (R12049, EC 2.3.1.-). Catalysed by acyl carrier protein: AOZ07_07925.
  Indoleglycerol phosphate <=> Indole. Indoleglycerol phosphate <=> Indole + D-Glyceraldehyde 3-phosphate (R02340, EC 4.2.1.20). Catalysed by tryptophan synthase alpha chain: AOZ07_10095; tryptophan synthase beta chain: AOZ07_10100.
  Acetate <=> Acetyl-CoA. ATP + Acetate + CoA <=> AMP + Diphosphate + Acetyl-CoA (R00235, EC 6.2.1.1). Catalysed by acetyl-CoA synthetase: AOZ07_01720, AOZ07_07720, AOZ07_07745, AOZ07_12910.
  2-Oxo-3-hydroxy-4-phosphobutanoate <=> O-Phospho-4-hydroxy-L-threonine. O-Phospho-4-hydroxy-L-threonine + 2-Oxoglutarate <=> 2-Oxo-3-hydroxy-4-phosphobutanoate + L-Glutamate (R05085, EC 2.6.1.52). Catalysed by phosphoserine aminotransferase: AOZ07_03320.
  2-Dehydro-3-deoxy-6-phospho-D-gluconate <=> D-Glyceraldehyde 3-phosphate + Pyruvate (R05605, EC 4.1.2.14). Catalysed by 2-dehydro-3-deoxyphosphogluconate aldolase / (4S)-4-hydroxy-2-oxoglutarate aldolase: AOZ07_16055.
  O-Phospho-L-serine <=> N-[(2S)-2-Amino-2-carboxyethyl]-L-glutamate. O-Phospho-L-serine + L-Glutamate <=> N-[(2S)-2-Amino-2-carboxyethyl]-L-glutamate + Orthophosphate (R11705, EC 2.5.1.140). Catalysed by N-(2-amino-2-carboxyethyl)-L-glutamate synthase: AOZ07_16120.
  L-Lysine <=> Cadaverine. L-Lysine <=> Cadaverine + CO2 (R00462, EC 4.1.1.18). Catalysed by lysine decarboxylase: AOZ07_05075.
  5-Aminopentanal <=> 5-Aminopentanoate. 5-Aminopentanal + NAD+ + H2O <=> 5-Aminopentanoate + NADH + H+ (R12215, EC 1.2.1.19). Catalysed by aminobutyraldehyde dehydrogenase: AOZ07_01695.
  Thiamin monophosphate <=> Thiamine. Thiamin monophosphate + H2O <=> Thiamine + Orthophosphate (R02135, EC 3.1.3.100). Catalysed by ribosome biogenesis GTPase / thiamine phosphate phosphatase: AOZ07_06435.
  2-trans,6-trans-Farnesal <=> Farnesoic acid. 2-trans,6-trans-Farnesal + NAD+ + H2O <=> Farnesoic acid + NADH + H+ (R08146, EC 1.2.1.3). Catalysed by aldehyde dehydrogenase (NAD+): AOZ07_00325.
  3-Ureidopropionate <=> beta-Alanine. 3-Ureidopropionate + H2O <=> beta-Alanine + CO2 + Ammonia (R00905, EC 3.5.1.6). Catalysed by beta-ureidopropionase / N-carbamoyl-L-amino-acid hydrolase: AOZ07_01215.
  (R)-3-Ureidoisobutyrate <=> (R)-3-Amino-2-methylpropanoate. (R)-3-Ureidoisobutyrate + H2O <=> (R)-3-Amino-2-methylpropanoate + CO2 + Ammonia (R04666, EC 3.5.1.6). Catalysed by beta-ureidopropionase / N-carbamoyl-L-amino-acid hydrolase: AOZ07_01215.
  Starch <=> Maltodextrin. Starch + n H2O <=> (n+1) Maltodextrin (R11261, EC 3.2.1.68). Catalysed by isoamylase: AOZ07_09845.
  L-Threonine <=> 2-Oxobutanoate. L-Threonine <=> 2-Oxobutanoate + Ammonia (R00996, EC 4.3.1.19). Catalysed by threonine dehydratase: AOZ07_04165.
  N-Acetyl-D-mannosamine 6-phosphate <=> N-Acetylneuraminate 9-phosphate. N-Acetylneuraminate 9-phosphate + Orthophosphate <=> N-Acetyl-D-mannosamine 6-phosphate + Phosphoenolpyruvate + H2O (R04435, EC 2.5.1.56). Catalysed by N-acetylneuraminate synthase: AOZ07_17865.
  Ammonia <=> L-Glutamine. ATP + L-Glutamate + Ammonia <=> ADP + Orthophosphate + L-Glutamine (R00253, EC 6.3.1.2). Catalysed by glutamine synthetase: AOZ07_10555, AOZ07_10575, AOZ07_15955.

This pathway is Metabolic pathways - Glutamicibacter halophytocola.
KEGG pathway gar01100
